Transport, periplasmatic in Photobacterium sp SKA34 (part 1 of 2)
Subsystem of AGORA2 Photobacterium sp SKA34, a genome-scale metabolic model of Photobacterium sp SKA34, version 2.01. It holds 296 reactions.
Reactions are grouped by the subsystem they have in other AGORA2 strains.

- meso-2,6-Diaminoheptanedioate [extracellular] <=> meso-2,6-Diaminoheptanedioate [periplasm]. meso-2,6-Diaminoheptanedioate diffusion extracellular to periplasm, no gene assigned.
- meso-2,6-Diaminoheptanedioate [periplasm] + H+ [periplasm] <=> meso-2,6-Diaminoheptanedioate [cytoplasm] + H+ [cytoplasm]. meso-2,6-Diaminoheptanedioate transport via proton symport, reversible, periplasmatic, no gene assigned.
- 2-Hydroxyphenylacetate [extracellular] <=> 2-Hydroxyphenylacetate [periplasm]. 2-Hydroxyphenylacetate diffusion extracellular to periplasm, no gene assigned.
- 2-Hydroxyphenylacetate [periplasm] + H+ [periplasm] <=> 2-Hydroxyphenylacetate [cytoplasm] + H+ [cytoplasm]. 2-Hydroxyphenylacetate transport in via proton symport reversible, periplasmatic, no gene assigned.
- 4-Aminobutanoate [extracellular] <=> 4-Aminobutanoate [periplasm]. 4-Aminobutanoate diffusion extracellular to periplasm, no gene assigned.
- 4-Aminobutanoate [cytoplasm] + L-glutamate [periplasm] <=> 4-Aminobutanoate [periplasm] + L-glutamate [cytoplasm]. 4-aminobutyrate/glutamate antiport, periplasmatic, no gene assigned.
- L-glutamate [periplasm] + H+ [periplasm] <=> L-glutamate [cytoplasm] + H+ [cytoplasm]. L-glutamate transport via proton symport, reversible, periplasmatic, no gene assigned.
- Acetaldehyde [extracellular] <=> Acetaldehyde [periplasm]. acetaldehyde diffusion extracellular to periplasm, no gene assigned.
- Acetaldehyde [periplasm] <=> Acetaldehyde [cytoplasm]. Acetaldehyde Reversible Transport, periplasmatic, no gene assigned.
- N-acetyl-D-glucosamine [extracellular] <=> N-acetyl-D-glucosamine [periplasm]. N-acetyl-D-glucosamine diffusion extracellular to periplasm, no gene assigned.
- N-acetyl-D-glucosamine [periplasm] + Phosphoenolpyruvate [cytoplasm] => N-acetyl-D-glucosamine 6-phosphate(2-) [cytoplasm] + Pyruvate [cytoplasm]. N-Acetyl-D-glucosamine transport via PEP:Pyr PTS, periplasmatic, no gene assigned.
- Acetate [extracellular] <=> Acetate [periplasm]. acetate diffusion extracellular to periplasm, no gene assigned.
- Acetate [periplasm] <=> Acetate [cytoplasm]. acetate transporter, periplasmatic, no gene assigned.
- Adenosine [extracellular] <=> Adenosine [periplasm]. Adenosine diffusion extracellular to periplasm, no gene assigned.
- Adenosine [periplasm] + H+ [periplasm] <=> Adenosine [cytoplasm] + H+ [cytoplasm]. Adenosine Transport Cnt3, periplasmatic, no gene assigned.
- Adenosylcobalamin [extracellular] <=> Adenosylcobalamin [periplasm]. Adenosylcobalamin diffusion extracellular to periplasm, no gene assigned.
- Adenosylcobalamin [periplasm] + ATP [cytoplasm] + H2O [cytoplasm] => Adenosylcobalamin [cytoplasm] + ADP [cytoplasm] + H+ [cytoplasm] + phosphate [cytoplasm]. Adenosylcobalamin transport via ABC system, periplasmatic, no gene assigned.
- L-alanyl-L-aspartate [extracellular] <=> L-alanyl-L-aspartate [periplasm]. L-alanyl-L-aspartate diffusion extracellular to periplasm, no gene assigned.
- L-alanyl-L-aspartate [periplasm] + ATP [cytoplasm] + H2O [cytoplasm] => ADP [cytoplasm] + L-alanyl-L-aspartate [cytoplasm] + H+ [cytoplasm] + phosphate [cytoplasm]. L-alanyl-L-aspartate transport via ABC system, periplasmatic, no gene assigned.
- L-alanyl-L-glutamine [extracellular] <=> L-alanyl-L-glutamine [periplasm]. L-alanyl-L-glutamine diffusion extracellular to periplasm, no gene assigned.
- L-alanyl-L-glutamine [periplasm] + ATP [cytoplasm] + H2O [cytoplasm] => ADP [cytoplasm] + L-alanyl-L-glutamine [cytoplasm] + H+ [cytoplasm] + phosphate [cytoplasm]. L-alanyl-L-glutamine transport via ABC system, periplasmatic, no gene assigned.
- L-alanyl-L-glutamate [extracellular] <=> L-alanyl-L-glutamate [periplasm]. L-alanyl-L-glutamate diffusion extracellular to periplasm, no gene assigned.
- L-alanyl-L-glutamate [periplasm] + ATP [cytoplasm] + H2O [cytoplasm] => ADP [cytoplasm] + L-alanyl-L-glutamate [cytoplasm] + H+ [cytoplasm] + phosphate [cytoplasm]. L-alanyl-L-glutamate transport via ABC system, periplasmatic, no gene assigned.
- L-alanylglycine [extracellular] <=> L-alanylglycine [periplasm]. L-alanylglycine diffusion extracellular to periplasm, no gene assigned.
- L-alanylglycine [periplasm] + ATP [cytoplasm] + H2O [cytoplasm] => ADP [cytoplasm] + L-alanylglycine [cytoplasm] + H+ [cytoplasm] + phosphate [cytoplasm]. L-alanylglycine transport via ABC system, periplasmatic, no gene assigned.
- L-alanyl-L-histidine [extracellular] <=> L-alanyl-L-histidine [periplasm]. L-alanyl-L-histidine diffusion extracellular to periplasm, no gene assigned.
- L-alanyl-L-histidine [periplasm] + ATP [cytoplasm] + H2O [cytoplasm] => ADP [cytoplasm] + L-alanyl-L-histidine [cytoplasm] + H+ [cytoplasm] + phosphate [cytoplasm]. L-alanyl-L-histidine transport via ABC system, periplasmatic, no gene assigned.
- L-alanyl-L-leucine [extracellular] <=> L-alanyl-L-leucine [periplasm]. L-alanyl-L-leucine diffusion extracellular to periplasm, no gene assigned.
- L-alanyl-L-leucine [periplasm] + ATP [cytoplasm] + H2O [cytoplasm] => ADP [cytoplasm] + L-alanyl-L-leucine [cytoplasm] + H+ [cytoplasm] + phosphate [cytoplasm]. L-alanyl-L-leucine transport via ABC system, periplasmatic, no gene assigned.
- L-alanyl-L-threonine [extracellular] <=> L-alanyl-L-threonine [periplasm]. L-alanyl-L-threonine diffusion extracellular to periplasm, no gene assigned.
- L-alanyl-L-threonine [periplasm] + ATP [cytoplasm] + H2O [cytoplasm] => ADP [cytoplasm] + L-alanyl-L-threonine [cytoplasm] + H+ [cytoplasm] + phosphate [cytoplasm]. L-alanyl-L-threonine transport via ABC system, periplasmatic, no gene assigned.
- D-Arabinose [extracellular] <=> D-Arabinose [periplasm]. D-Arabinose diffusion extracellular to periplasm, no gene assigned.
- D-Arabinose [periplasm] + H+ [periplasm] <=> D-Arabinose [cytoplasm] + H+ [cytoplasm]. D-Arabinose transport via proton symport, periplasmatic, no gene assigned.
- L-arabinose [extracellular] <=> L-arabinose [periplasm]. L-arabinose diffusion extracellular to periplasm, no gene assigned.
- L-arabinose [periplasm] + H+ [periplasm] <=> L-arabinose [cytoplasm] + H+ [cytoplasm]. L-arabinose transport via proton symport, periplasmatic, no gene assigned.
- Arbutin [extracellular] <=> Arbutin [periplasm]. Arbutin diffusion extracellular to periplasm, no gene assigned.
- Arbutin [periplasm] + Phosphoenolpyruvate [cytoplasm] => Arbutin 6-phosphate [cytoplasm] + Pyruvate [cytoplasm]. arbutin transport via PEP:Pyr PTS, periplasmatic, no gene assigned.
- L-arginine [extracellular] <=> L-arginine [periplasm]. L-arginine diffusion extracellular to periplasm, no gene assigned.
- L-arginine [periplasm] + ATP [cytoplasm] + H2O [cytoplasm] => ADP [cytoplasm] + L-arginine [cytoplasm] + H+ [cytoplasm] + phosphate [cytoplasm]. L-arginine transport via ABC system, periplasmatic (EC 3.6.3.21), no gene assigned.
- L-arginine [periplasm] + Ornithine [cytoplasm] <=> L-arginine [cytoplasm] + Ornithine [periplasm]. Y+Lat2 Utilized Transport, periplasmatic, no gene assigned.
- ATP [cytoplasm] + H2O [cytoplasm] + Ornithine [periplasm] => ADP [cytoplasm] + H+ [cytoplasm] + Ornithine [cytoplasm] + phosphate [cytoplasm]. ornithine transport via ABC system, periplasmatic (EC 3.6.3.21), no gene assigned.
- Ornithine [cytoplasm] + Putrescine [periplasm] <=> Ornithine [periplasm] + Putrescine [cytoplasm]. putrescine/ornithine antiporter, periplasmatic, no gene assigned.
- Ornithine [extracellular] <=> Ornithine [periplasm]. Ornithine diffusion extracellular to periplasm, no gene assigned.
- L-aspartate [extracellular] <=> L-aspartate [periplasm]. L-aspartate diffusion extracellular to periplasm, no gene assigned.
- L-aspartate [periplasm] + ATP [cytoplasm] + H2O [cytoplasm] => ADP [cytoplasm] + L-aspartate [cytoplasm] + H+ [cytoplasm] + phosphate [cytoplasm]. L-aspartate transport via ABC system, periplasmatic (EC 3.6.3.21), no gene assigned.
- L-aspartate [periplasm] + 3 H+ [periplasm] => L-aspartate [cytoplasm] + 3 H+ [cytoplasm]. L-asparate transport via proton symport (3 H), periplasmatic, no gene assigned.
- chenodeoxycholate [extracellular] <=> chenodeoxycholate [periplasm]. chenodeoxycholate diffusion extracellular to periplasm, no gene assigned.
- calcium(2+) [extracellular] <=> calcium(2+) [periplasm]. calcium(2+) diffusion extracellular to periplasm (EC 3.6.3.8), no gene assigned.
- calcium(2+) [periplasm] + H+ [cytoplasm] => calcium(2+) [cytoplasm] + H+ [periplasm]. Calcium transport via proton antiport, irreversible, periplasmatic, no gene assigned.
- Cob(I)alamin [extracellular] <=> Cob(I)alamin [periplasm]. Cob(I)alamin diffusion extracellular to periplasm, no gene assigned.
- ATP [cytoplasm] + Cob(I)alamin [periplasm] + H2O [cytoplasm] => ADP [cytoplasm] + Cob(I)alamin [cytoplasm] + H+ [cytoplasm] + phosphate [cytoplasm]. Cob(1)alamin transport via ABC system, periplasmatic (EC 3.6.3.33), no gene assigned.
- Cob(II)alamin [extracellular] <=> Cob(II)alamin [periplasm]. Cob(II)alamin diffusion extracellular to periplasm, no gene assigned.
- ATP [cytoplasm] + Cob(II)alamin [periplasm] + H2O [cytoplasm] => ADP [cytoplasm] + Cob(II)alamin [cytoplasm] + H+ [cytoplasm] + phosphate [cytoplasm]. Cob(II)alamin transport via ABC system, periplasmatic, no gene assigned.
- ATP [cytoplasm] + Cadmium [cytoplasm] + H2O [cytoplasm] => ADP [cytoplasm] + Cadmium [periplasm] + H+ [cytoplasm] + phosphate [cytoplasm]. cadmium transport out via ABC system, periplasmatic, no gene assigned.
- Cadmium [extracellular] <=> Cadmium [periplasm]. Cadmium diffusion extracellular to periplasm, no gene assigned.
- cellobiose [extracellular] <=> cellobiose [periplasm]. cellobiose diffusion extracellular to periplasm, no gene assigned.
- cellobiose [periplasm] + Phosphoenolpyruvate [cytoplasm] => 6-Phospho-beta-D-glucosyl-(1,4)-D-glucose [cytoplasm] + Pyruvate [cytoplasm]. cellobiose transport via PEPPyr PTS, periplasmatic, no gene assigned.
- L-cysteinylglycine [extracellular] <=> L-cysteinylglycine [periplasm]. L-cysteinylglycine diffusion extracellular to periplasm, no gene assigned.
- ATP [cytoplasm] + L-cysteinylglycine [periplasm] + H2O [cytoplasm] => ADP [cytoplasm] + L-cysteinylglycine [cytoplasm] + H+ [cytoplasm] + phosphate [cytoplasm]. L-cysteinylglycine transport via ABC system, periplasmatic, no gene assigned.
- Cholate [extracellular] <=> Cholate [periplasm]. Cholate diffusion extracellular to periplasm, no gene assigned.
- Choline [extracellular] <=> Choline [periplasm]. Choline diffusion extracellular to periplasm, no gene assigned.
- Choline [periplasm] + H+ [periplasm] <=> Choline [cytoplasm] + H+ [cytoplasm]. choline transport via proton symport, reversible, periplasmatic, no gene assigned.
- Citrate [extracellular] <=> Citrate [periplasm]. Citrate diffusion extracellular to periplasm, no gene assigned.
- ATP [cytoplasm] + 2 Citrate [periplasm] + Fe3+ [periplasm] + H2O [cytoplasm] => ADP [cytoplasm] + 2 Citrate [cytoplasm] + Fe3+ [cytoplasm] + H+ [cytoplasm] + phosphate [cytoplasm]. iron (III) dicitrate transport via ABC system, periplasmatic, no gene assigned.
- Chloride [extracellular] <=> Chloride [periplasm]. Chloride diffusion extracellular to periplasm, no gene assigned.
- Chloride [periplasm] <=> Chloride [cytoplasm]. Major Facilitator(MFS) TCDB:2.A.1.14.6, periplasmatic, no gene assigned.
- CO2 [extracellular] <=> CO2 [periplasm]. carbon dioxide diffusion extracellular to periplasm, no gene assigned.
- CO2 [periplasm] <=> CO2 [cytoplasm]. CO2 Transporter via Diffusion, periplasmatic, no gene assigned.
- Co2+ [extracellular] <=> Co2+ [periplasm]. Co2+ diffusion extracellular to periplasm, no gene assigned.
- Co2+ [cytoplasm] <=> Co2+ [periplasm]. cobalt transport in/out via permease (no H+), periplasmatic, no gene assigned.
- Cu2+ [extracellular] <=> Cu2+ [periplasm]. Cu2+ diffusion extracellular to periplasm, no gene assigned.
- ATP [cytoplasm] + Cu2+ [periplasm] + H2O [cytoplasm] => ADP [cytoplasm] + Cu2+ [cytoplasm] + H+ [cytoplasm] + phosphate [cytoplasm]. Copper transport via ABC system, periplasmatic, no gene assigned.
- ATP [cytoplasm] + Cu2+ [cytoplasm] + H2O [cytoplasm] => ADP [cytoplasm] + Cu2+ [periplasm] + H+ [cytoplasm] + phosphate [cytoplasm]. Copper export via ATPase, periplasmatic, no gene assigned.
- Cytidine [extracellular] <=> Cytidine [periplasm]. Cytidine diffusion extracellular to periplasm, no gene assigned.
- Cytidine [periplasm] + H+ [periplasm] <=> Cytidine [cytoplasm] + H+ [cytoplasm]. Cytidine Transport in via Proton Symport, Reversible, periplasmatic, no gene assigned.
- 2-deoxyadenosine [extracellular] <=> 2-deoxyadenosine [periplasm]. 2-deoxyadenosine diffusion extracellular to periplasm, no gene assigned.
- 2-deoxyadenosine [periplasm] + H+ [periplasm] <=> 2-deoxyadenosine [cytoplasm] + H+ [cytoplasm]. deoxyadenosine transport in via proton symport reversible, periplasmatic, no gene assigned.
- Deoxycytidine [extracellular] <=> Deoxycytidine [periplasm]. Deoxycytidine diffusion extracellular to periplasm, no gene assigned.
- Deoxycytidine [periplasm] + H+ [periplasm] <=> Deoxycytidine [cytoplasm] + H+ [cytoplasm]. deoxycytidine transport in via proton symport reversible, periplasmatic, no gene assigned.
- glycochenodeoxycholate [extracellular] <=> glycochenodeoxycholate [periplasm]. glycochenodeoxycholate diffusion extracellular to periplasm, no gene assigned.
- Deoxyguanosine [extracellular] <=> Deoxyguanosine [periplasm]. Deoxyguanosine diffusion extracellular to periplasm, no gene assigned.
- Deoxyguanosine [periplasm] + H+ [periplasm] => Deoxyguanosine [cytoplasm] + H+ [cytoplasm]. deoxyguanosine transport in via proton symport, periplasmatic, no gene assigned.
- Deoxyinosine [extracellular] <=> Deoxyinosine [periplasm]. Deoxyinosine diffusion extracellular to periplasm, no gene assigned.
- Deoxyinosine [periplasm] + H+ [periplasm] => Deoxyinosine [cytoplasm] + H+ [cytoplasm]. deoxyinosine transport in via proton symport, periplasmatic, no gene assigned.
- 2-deoxy-D-ribose [extracellular] <=> 2-deoxy-D-ribose [periplasm]. 2-deoxy-D-ribose diffusion extracellular to periplasm, no gene assigned.
- ATP [cytoplasm] + 2-deoxy-D-ribose [periplasm] + H2O [cytoplasm] => ADP [cytoplasm] + 2-deoxy-D-ribose [cytoplasm] + H+ [cytoplasm] + phosphate [cytoplasm]. Deoxyribose transport via ABC system, periplasmatic, no gene assigned.
- Deoxyuridine [extracellular] <=> Deoxyuridine [periplasm]. Deoxyuridine diffusion extracellular to periplasm, no gene assigned.
- Deoxyuridine [periplasm] + H+ [periplasm] => Deoxyuridine [cytoplasm] + H+ [cytoplasm]. deoxyuridine transport in via proton symport, periplasmatic, no gene assigned.
- Ethanol [extracellular] <=> Ethanol [periplasm]. ethanol diffusion extracellular to periplasm, no gene assigned.
- Ethanol [periplasm] + H+ [periplasm] <=> Ethanol [cytoplasm] + H+ [cytoplasm]. ethanol reversible transport via proton symport, periplasmatic, no gene assigned.
- Fe2+ [extracellular] <=> Fe2+ [periplasm]. Fe2+ diffusion extracellular to periplasm, no gene assigned.
- ATP [cytoplasm] + Fe2+ [periplasm] + H2O [cytoplasm] => ADP [cytoplasm] + Fe2+ [cytoplasm] + H+ [cytoplasm] + phosphate [cytoplasm]. iron (II) transport via ABC system, periplasmatic, no gene assigned.
- Fe3+ [extracellular] <=> Fe3+ [periplasm]. Fe3+ diffusion extracellular to periplasm, no gene assigned.
- ATP [cytoplasm] + Fe3+ [periplasm] + H2O [cytoplasm] => ADP [cytoplasm] + Fe3+ [cytoplasm] + H+ [cytoplasm] + phosphate [cytoplasm]. iron (III) transport via ABC system, periplasmatic (EC 3.6.3.30), no gene assigned.
- Fe3+ [periplasm] => Fe3+ [cytoplasm]. iron III transport, periplasmatic, no gene assigned.
- Ferrichrome [extracellular] <=> Ferrichrome [periplasm]. Ferrichrome diffusion extracellular to periplasm, no gene assigned.
- ATP [cytoplasm] + Ferrichrome [periplasm] + H2O [cytoplasm] => ADP [cytoplasm] + Ferrichrome [cytoplasm] + H+ [cytoplasm] + phosphate [cytoplasm]. Ferrichrome transport via ABC module, periplasmatic (EC 3.6.3.34), no gene assigned.
- Formate [extracellular] <=> Formate [periplasm]. Formate diffusion extracellular to periplasm, no gene assigned.
- Formate [periplasm] + H+ [periplasm] <=> Formate [cytoplasm] + H+ [cytoplasm]. formate transport in via proton symport, periplasmatic, no gene assigned.
- D-Fructose [extracellular] <=> D-Fructose [periplasm]. D-Fructose diffusion extracellular to periplasm, no gene assigned.
- D-Fructose [periplasm] + Phosphoenolpyruvate [cytoplasm] => D-Fructose 1-phosphate [cytoplasm] + Pyruvate [cytoplasm]. D-fructose transport via PEP:Pyr PTS, periplasmatic, no gene assigned.
- L-Fucose 1-phosphate [extracellular] <=> L-Fucose 1-phosphate [periplasm]. L-Fucose 1-phosphate diffusion extracellular to periplasm, no gene assigned.
- L-Fucose 1-phosphate [periplasm] + 2 phosphate [cytoplasm] <=> L-Fucose 1-phosphate [cytoplasm] + 2 phosphate [periplasm]. Fucose 1-phosphate transport via phosphate antiport, periplasmatic, no gene assigned.
- Fumarate [extracellular] <=> Fumarate [periplasm]. Fumarate diffusion extracellular to periplasm, no gene assigned.
- Fumarate [periplasm] + H+ [periplasm] <=> Fumarate [cytoplasm] + H+ [cytoplasm]. fumarate reversible transport via symport, periplasmatic, no gene assigned.
- D-Glucose 6-phosphate [extracellular] <=> D-Glucose 6-phosphate [periplasm]. D-Glucose 6-phosphate diffusion extracellular to periplasm, no gene assigned.
- D-Glucose 6-phosphate [periplasm] + 2 phosphate [cytoplasm] => D-Glucose 6-phosphate [cytoplasm] + 2 phosphate [periplasm]. Glucose-6-phosphate transport via phosphate antiport, periplasmatic, no gene assigned.
- galactitol [extracellular] <=> galactitol [periplasm]. galactitol diffusion extracellular to periplasm, no gene assigned.
- galactitol [periplasm] + Phosphoenolpyruvate [cytoplasm] => Galactitol 1-phosphate [cytoplasm] + Pyruvate [cytoplasm]. Galactitol transport via PEP:Pyr PTS, periplasmatic, no gene assigned.
- D-Galactose [extracellular] <=> D-Galactose [periplasm]. D-Galactose diffusion extracellular to periplasm, no gene assigned.
- D-Galactose [periplasm] + 2 H+ [periplasm] <=> D-Galactose [cytoplasm] + 2 H+ [cytoplasm]. D-Galactose Transport via Proton Symport, periplasmatic, no gene assigned.
- D-Glucosamine [extracellular] <=> D-Glucosamine [periplasm]. D-Glucosamine diffusion extracellular to periplasm, no gene assigned.
- D-Glucosamine [periplasm] + Phosphoenolpyruvate [cytoplasm] => D-Glucosamine 6-phosphate [cytoplasm] + Pyruvate [cytoplasm]. D-glucosamine transport via PEP:Pyr PTS, periplasmatic, no gene assigned.
- glycolaldehyde [extracellular] <=> glycolaldehyde [periplasm]. glycolaldehyde diffusion extracellular to periplasm, no gene assigned.
- glycolaldehyde [periplasm] <=> glycolaldehyde [cytoplasm]. Glycoaldehydye reversible transport, periplasmatic, no gene assigned.
- glycocholate [extracellular] <=> glycocholate [periplasm]. Glycocholate diffusion extracellular to periplasm, no gene assigned.
- D-glucose [extracellular] <=> D-glucose [periplasm]. D-glucose diffusion extracellular to periplasm, no gene assigned.
- D-glucose [periplasm] + Phosphoenolpyruvate [cytoplasm] => D-Glucose 6-phosphate [cytoplasm] + Pyruvate [cytoplasm]. D-glucose transport via PEP:Pyr PTS, periplasmatic, no gene assigned.
- L-glutamate [extracellular] <=> L-glutamate [periplasm]. L-glutamate diffusion extracellular to periplasm, no gene assigned.
- ATP [cytoplasm] + L-glutamate [periplasm] + H2O [cytoplasm] => ADP [cytoplasm] + L-glutamate [cytoplasm] + H+ [cytoplasm] + phosphate [cytoplasm]. L-glutamate transport via ABC system, periplasmatic (EC 3.6.3.21), no gene assigned.
- L-glutamate [periplasm] + Sodium [periplasm] => L-glutamate [cytoplasm] + Sodium [cytoplasm]. Major Facilitator (Mfs) Tcdb:2.A.18.6.3, periplasmatic, no gene assigned.
- Glycyl-L-asparagine [extracellular] <=> Glycyl-L-asparagine [periplasm]. Glycyl-L-asparagine diffusion extracellular to periplasm, no gene assigned.
- ATP [cytoplasm] + Glycyl-L-asparagine [periplasm] + H2O [cytoplasm] => ADP [cytoplasm] + Glycyl-L-asparagine [cytoplasm] + H+ [cytoplasm] + phosphate [cytoplasm]. Glycyl-L-asparagine transport via ABC system, periplasmatic, no gene assigned.
- Glycyl-L-aspartate [extracellular] <=> Glycyl-L-aspartate [periplasm]. Glycyl-L-aspartate diffusion extracellular to periplasm, no gene assigned.
- ATP [cytoplasm] + Glycyl-L-aspartate [periplasm] + H2O [cytoplasm] => ADP [cytoplasm] + Glycyl-L-aspartate [cytoplasm] + H+ [cytoplasm] + phosphate [cytoplasm]. Glycyl-L-aspartate transport via ABC system, periplasmatic, no gene assigned.
- glycine betaine [extracellular] <=> glycine betaine [periplasm]. glycine betaine diffusion extracellular to periplasm, no gene assigned.
- ATP [cytoplasm] + glycine betaine [periplasm] + H2O [cytoplasm] => ADP [cytoplasm] + glycine betaine [cytoplasm] + H+ [cytoplasm] + phosphate [cytoplasm]. Glycine betaine transport via ABC system, periplasmatic, no gene assigned.
- glycine betaine [periplasm] + H+ [periplasm] <=> glycine betaine [cytoplasm] + H+ [cytoplasm]. Glycine betaine transport via proton symport, reversible, periplasmatic, no gene assigned.
- Glycerol 3-phosphate [extracellular] <=> Glycerol 3-phosphate [periplasm]. Glycerol 3-phosphate diffusion extracellular to periplasm, no gene assigned.
- ATP [cytoplasm] + Glycerol 3-phosphate [periplasm] + H2O [cytoplasm] => ADP [cytoplasm] + Glycerol 3-phosphate [cytoplasm] + H+ [cytoplasm] + phosphate [cytoplasm]. sn-Glycerol 3-phosphate transport via ABC system, periplasmatic (EC 3.6.3.20), no gene assigned.
- Glycerol 3-phosphate [periplasm] + H+ [periplasm] => Glycerol 3-phosphate [cytoplasm] + H+ [cytoplasm]. glycerol-3-phosphate transport in via proton symport irreversible, periplasmatic, no gene assigned.
- Gly-Cys [extracellular] <=> Gly-Cys [periplasm]. Gly-Cys diffusion extracellular to periplasm, no gene assigned.
- ATP [cytoplasm] + Gly-Cys [periplasm] + H2O [cytoplasm] => ADP [cytoplasm] + Gly-Cys [cytoplasm] + H+ [cytoplasm] + phosphate [cytoplasm]. Gly-Cys ABC transporter, periplasmatic, no gene assigned.
- Glycerol [extracellular] <=> Glycerol [periplasm]. Glycerol diffusion extracellular to periplasm, no gene assigned.
- Glycerol [cytoplasm] <=> Glycerol [periplasm]. Glycerol Transport via Channel, periplasmatic, no gene assigned.
- Glycyl-L-glutamine [extracellular] <=> Glycyl-L-glutamine [periplasm]. Glycyl-L-glutamine diffusion extracellular to periplasm, no gene assigned.
- ATP [cytoplasm] + Glycyl-L-glutamine [periplasm] + H2O [cytoplasm] => ADP [cytoplasm] + Glycyl-L-glutamine [cytoplasm] + H+ [cytoplasm] + phosphate [cytoplasm]. Glycyl-L-glutamine transport via ABC system, periplasmatic, no gene assigned.
- Glycyl-L-glutamate [extracellular] <=> Glycyl-L-glutamate [periplasm]. Glycyl-L-glutamate diffusion extracellular to periplasm, no gene assigned.
- ATP [cytoplasm] + Glycyl-L-glutamate [periplasm] + H2O [cytoplasm] => ADP [cytoplasm] + Glycyl-L-glutamate [cytoplasm] + H+ [cytoplasm] + phosphate [cytoplasm]. Glycyl-L-glutamate transport via ABC system, periplasmatic, no gene assigned.
- Glycylleucine [extracellular] <=> Glycylleucine [periplasm]. Glycylleucine diffusion extracellular to periplasm, no gene assigned.
- Glycylleucine [periplasm] + H+ [periplasm] => Glycylleucine [cytoplasm] + H+ [cytoplasm]. Transport of Glycylleucine by the Apical Pept1 Amino Acid Transporters, periplasmatic, no gene assigned.
- Glycyl-L-methionine [extracellular] <=> Glycyl-L-methionine [periplasm]. Glycyl-L-methionine diffusion extracellular to periplasm, no gene assigned.
- ATP [cytoplasm] + Glycyl-L-methionine [periplasm] + H2O [cytoplasm] => ADP [cytoplasm] + Glycyl-L-methionine [cytoplasm] + H+ [cytoplasm] + phosphate [cytoplasm]. Glycyl-L-methionine transport via ABC system, periplasmatic, no gene assigned.
- Glycylphenylalanine [extracellular] <=> Glycylphenylalanine [periplasm]. Glycylphenylalanine diffusion extracellular to periplasm, no gene assigned.
- ATP [cytoplasm] + Glycylphenylalanine [periplasm] + H2O [cytoplasm] => ADP [cytoplasm] + Glycylphenylalanine [cytoplasm] + H+ [cytoplasm] + phosphate [cytoplasm]. Glycyl-L-phenylalanine transport via ABC system, periplasmatic, no gene assigned.